One subsystem of Path2Models BMID000000140693, a genome-scale metabolic model of Roseiflexus sp. (strain RS-1): 4 reactions and 12 genes.
The model assigns no subsystems; reactions are grouped by the KEGG pathway of their KEGG reaction, so a group may be only a fragment of its pathway. Arrows are two-way because the pipeline did not curate directions.

1. dTDP-6-deoxy-L-talose:NADP+ 4-oxidoreductase, EC 1.1.1.133, 1.1.1.134
   H(+) + dTDP-4-dehydro-6-deoxy-L-mannose(2-) + NADPH <=> NADP(+) + dTDP-6-deoxy-beta-L-mannose  (intracellular)
   Genes: RoseRS_1416 or RoseRS_4601 or MetaCyc_GH5Z_4655_MONOMER or MetaCyc_GH5Z_1435_MONOMER

2. dTDP-4-dehydro-6-deoxy-D-glucose 3,5-epimerase, EC 5.1.3.13
   dTDP-4-dehydro-6-deoxy-L-mannose(2-) <=> dTDP-4-dehydro-6-deoxy-alpha-D-glucose  (intracellular)
   Genes: RoseRS_4097 or MetaCyc_GH5Z_4148_MONOMER

3. dTDPglucose 4,6-hydro-lyase, EC 4.2.1.46
   H2O + dTDP-4-dehydro-6-deoxy-alpha-D-glucose <=> dTDP-alpha-D-glucose  (intracellular)
   Genes: RoseRS_1611 or RoseRS_3579 or MetaCyc_GH5Z_1633_MONOMER

4. dTTP:alpha-D-glucose-1-phosphate thymidylyltransferase, EC 2.7.7.24, 2.7.7.33
   H(+) + diphosphate(3-) + dTDP-alpha-D-glucose <=> H(+) + dTTP(3-) + alpha-D-glucose 1-phosphate(2-)  (intracellular)
   Genes: RoseRS_0881 or RoseRS_4128 or MetaCyc_GH5Z_4180_MONOMER

Subsystem: Polyketide sugar unit biosynthesis